A KEGG organism pathway
Organism: Agrococcus sp. SGAir0287 (Prokaryotes > Bacteria > Actinomycetota > Agrococcus)
The steps and any description are KEGG's general ones. This genome's genes are matched to them by orthology.

Reactions:
- Catechol => 2-Hydroxymuconate semialdehyde. Catechol + Oxygen <=> 2-Hydroxymuconate semialdehyde (R00816, EC 1.13.11.2). Catalysed by catechol 2,3-dioxygenase: C1N71_06335.
- 4-Methylcatechol => 2-Hydroxy-5-methyl-cis,cis-muconic semialdehyde. 4-Methylcatechol + Oxygen <=> 2-Hydroxy-5-methyl-cis,cis-muconic semialdehyde (R05295, EC 1.13.11.2). Catalysed by catechol 2,3-dioxygenase: C1N71_06335.
- trans-Cinnamate => cis-3-(3-Carboxyethenyl)-3,5-cyclohexadiene-1,2-diol. trans-Cinnamate + Oxygen + NADH + H+ <=> cis-3-(3-Carboxyethenyl)-3,5-cyclohexadiene-1,2-diol + NAD+ (R06783, EC 1.14.12.19). Catalysed by 3-phenylpropionate/trans-cinnamate dioxygenase ferredoxin component: C1N71_07290.
- 2-Hydroxy-5-carboxymethylmuconate semialdehyde => 5-Carboxymethyl-2-hydroxymuconate. 2-Hydroxy-5-carboxymethylmuconate semialdehyde + NAD+ + H2O <=> 5-Carboxymethyl-2-hydroxymuconate + NADH + H+ (R04418, EC 1.2.1.60). Catalysed by 5-carboxymethyl-2-hydroxymuconic-semialdehyde dehydrogenase: hpaE (C1N71_04400).
- 2-Carboxy-2,5-dihydro-5-oxofuran-2-acetate => 2-Oxo-2,3-dihydrofuran-5-acetate. 2-Carboxy-2,5-dihydro-5-oxofuran-2-acetate <=> 2-Oxo-2,3-dihydrofuran-5-acetate + CO2 (R03470, EC 4.1.1.44). Catalysed by 4-carboxymuconolactone decarboxylase: C1N71_12840.
- 2,3-Dihydroxytoluene => 2-Hydroxy-6-keto-2,4-heptadienoate. 2,3-Dihydroxytoluene + Oxygen <=> 2-Hydroxy-6-keto-2,4-heptadienoate (R04089, EC 1.13.11.2). Catalysed by catechol 2,3-dioxygenase: C1N71_06335.
- epsilon-Caprolactone => 6-Hydroxyhexanoic acid. epsilon-Caprolactone + H2O <=> 6-Hydroxyhexanoic acid (R03751, EC 3.1.1.17). Catalysed by gluconolactonase: C1N71_03900.
- 4-Hydroxyphenylacetate => 3,4-Dihydroxyphenylacetate. 4-Hydroxyphenylacetate + Oxygen + NADH + H+ <=> 3,4-Dihydroxyphenylacetate + NAD+ + H2O (R02698, EC 1.14.14.9). Catalysed by 4-hydroxyphenylacetate 3-monooxygenase: C1N71_05285.
- 3-Vinylcatechol => 2-Hydroxy-6-oxoocta-2,4,7-trienoate. 3-Vinylcatechol + Oxygen <=> 2-Hydroxy-6-oxoocta-2,4,7-trienoate (R05404, EC 1.13.11.2). Catalysed by catechol 2,3-dioxygenase: C1N71_06335.
- Phenylpropanoate => cis-3-(Carboxy-ethyl)-3,5-cyclo-hexadiene-1,2-diol. Phenylpropanoate + Oxygen + NADH + H+ <=> cis-3-(Carboxy-ethyl)-3,5-cyclo-hexadiene-1,2-diol + NAD+ (R06782, EC 1.14.12.19). Catalysed by 3-phenylpropionate/trans-cinnamate dioxygenase ferredoxin component: C1N71_07290.
- 1-Hydroxymethylnaphthalene => 1-Naphthaldehyde. 1-Hydroxymethylnaphthalene + NAD+ <=> 1-Naphthaldehyde + NADH + H+ (R06917, EC 1.1.1.1). Catalysed by alcohol dehydrogenase, propanol-preferring: C1N71_02195, C1N71_13870.
- (2-Naphthyl)methanol => 2-Naphthaldehyde. (2-Naphthyl)methanol + NAD+ <=> 2-Naphthaldehyde + NADH + H+ (R06927, EC 1.1.1.1). Catalysed by alcohol dehydrogenase, propanol-preferring: C1N71_02195, C1N71_13870.

The pathway described above: Degradation of aromatic compounds - Agrococcus sp. SGAir0287
KEGG pathway agg01220
Class: Pathway map
